filtered-Reactions.tbl (DriesClose/Validation-PaRMMoSaHN): pyrimidine deoxyribonucleotides de novo biosynthesis II
Organism: an organism or community that the file does not name
23 reactions and 5 genes.

1. NAD+ phosphohydrolase (rxn00076_c0), EC 3.6.1.23, 3.6.1.9, 3.6.1.19
   H2O + NAD => 2 H+ + AMP + Nicotinamide ribonucleotide  (cytosol)
   Genes: MAHDIM_01495
   KEGG R00103; MetaNetX MNXR101861

2. FAD nucleotidohydrolase (rxn00121_c0), EC 3.6.1.23, 3.6.1.9, 3.6.1.19
   H2O + FAD => 2 H+ + AMP + FMN  (cytosol)
   Genes: MAHDIM_01495
   KEGG R00160; MetaNetX MNXR99209

3. TMDSf (rxn11007_c0), EC 2.1.1.45
   5-10-Methylenetetrahydrofolate + dUMP + FMNH2 <=> H+ + FMN + Tetrahydrofolate + dTMP  (cytosol)
   Genes: MAHDIM_08370

4. ATP:dTMP phosphotransferase (rxn01513_c0), EC 2.7.4.12, 2.7.4.13, 2.7.4.9
   H+ + ATP + dTMP <=> ADP + dTDP  (cytosol)
   Genes: MAHDIM_02620 or MAHDIM_11015
   KEGG R02094; MetaNetX MNXR97804

5. UDP-glucose glucophosphohydrolase (rxn00212_c0), EC 3.6.1.23, 3.6.1.9, 3.6.1.19
   H2O + UDP-glucose => 2 H+ + UMP + Glucose-1-phosphate  (cytosol)
   Genes: MAHDIM_01495
   MetaNetX MNXR105070

6. GTP diphosphohydrolase (diphosphate-forming) (rxn00301_c0), EC 3.6.1.23, 3.6.1.9, 3.6.1.19
   H2O + GTP => PPi + 2 H+ + GMP  (cytosol)
   Genes: MAHDIM_01495
   KEGG R00426; MetaNetX MNXR102052

7. 3'-phosphoadenylyl-sulfate sulfohydrolase (rxn00359_c0), EC 3.6.1.23, 3.6.1.9, 3.6.1.19
   H2O + 3-phosphoadenylylsulfate => 2 H+ + Adenosine 3-5-bisphosphate + Sulfate  (cytosol)
   Genes: MAHDIM_01495
   KEGG R00507; MetaNetX MNXR102378

8. Uridine triphosphate pyrophosphohydrolase (rxn00463_c0), EC 3.6.1.23, 3.6.1.9, 3.6.1.19
   H2O + UTP => PPi + 2 H+ + UMP  (cytosol)
   Genes: MAHDIM_01495
   KEGG R00662; MetaNetX MNXR102055

9. Inosine 5'-triphosphate pyrophosphohydrolase (rxn00514_c0), EC 3.6.1.23, 3.6.1.9, 3.6.1.19
   H2O + ITP => PPi + 2 H+ + IMP  (cytosol)
   Genes: MAHDIM_01495
   KEGG R00720; MetaNetX MNXR102056

10. XTP pyrophosphohydrolase (rxn01962_c0), EC 3.6.1.23, 3.6.1.9, 3.6.1.19
   H2O + XTP => PPi + 2 H+ + XMP  (cytosol)
   Genes: MAHDIM_01495
   KEGG R02720; MetaNetX MNXR102051

11. Deamino-NAD+ nucleotidohydrolase (rxn02154_c0), EC 3.6.1.23, 3.6.1.9, 3.6.1.19
   H2O + Deamido-NAD => 2 H+ + AMP + Nicotinate ribonucleotide  (cytosol)
   Genes: MAHDIM_01495
   KEGG R03004; MetaNetX MNXR97624

12. Dephospho-CoA nucleotidohydrolase (rxn02176_c0), EC 3.6.1.23, 3.6.1.9, 3.6.1.19
   H2O + Dephospho-CoA => 2 H+ + AMP + Phosphopantetheine  (cytosol)
   Genes: MAHDIM_01495
   KEGG R03036; MetaNetX MNXR97763

13. 2'-Deoxyinosine-5'-triphosphate pyrophosphohydrolase (rxn02518_c0), EC 3.6.1.23, 3.6.1.9, 3.6.1.19
   H2O + dITP => PPi + 2 H+ + dIMP  (cytosol)
   Genes: MAHDIM_01495
   KEGG R03531; MetaNetX MNXR102050

14. Dinucleotide nucleotidohydrolase (rxn05763_c0), EC 3.6.1.23, 3.6.1.9, 3.6.1.19
   H2O + Dinucleotide => 2 Mononucleotide  (cytosol)
   Genes: MAHDIM_01495
   KEGG R00056; MetaNetX MNXR106363

15. inosine triphosphate pyrophosphatase (rxn11771_c0), EC 3.6.1.23, 3.6.1.9, 3.6.1.19
   H2O + 6-Thioinosine-5'-triphosphate => PPi + H+ + 6-Thioinosine 5'-monophosphate  (cytosol)
   Genes: MAHDIM_01495
   KEGG R08243; MetaNetX MNXR111800

16. Anaerobic Adenosine desoxribonucleotide-triphosphate reductase (rxn90013_c0), EC 1.1.98.6
   H+ + ATP + Formate => H2O + CO2 + dATP  (cytosol)
   Genes: MAHDIM_01990

17. Anaerobic Cytosine desoxribonucleotide-triphosphate reductase (rxn90014_c0), EC 1.1.98.6
   H+ + Formate + CTP => H2O + CO2 + dCTP  (cytosol)
   Genes: MAHDIM_01990

18. Anaerobic Guanine desoxribonucleotide-triphosphate reductase (rxn90015_c0), EC 1.1.98.6
   H+ + Formate + GTP => H2O + CO2 + dGTP  (cytosol)
   Genes: MAHDIM_01990

19. 2'-Deoxyguanosine 5'-triphosphate diphosphohydrolase (rxn01351_c0), EC 3.6.1.23, 3.6.1.9, 3.6.1.19
   H2O + dGTP => PPi + 2 H+ + dGMP  (cytosol)
   Genes: MAHDIM_01495
   KEGG R01855; MetaNetX MNXR102049

20. Anaerobic Uridine desoxribonucleotide-triphosphate reductase (rxn90016_c0), EC 1.1.98.6
   H+ + UTP + Formate => H2O + CO2 + dUTP  (cytosol)
   Genes: MAHDIM_01990

21. dUTP nucleotidohydrolase (rxn01519_c0), EC 3.6.1.23, 3.6.1.9, 3.6.1.19
   H2O + dUTP => PPi + 2 H+ + dUMP  (cytosol)
   Genes: MAHDIM_01495
   KEGG R02100; MetaNetX MNXR97822

22. ATP:dUMP phosphotransferase (rxn01517_c0), EC 2.7.4.12, 2.7.4.13, 2.7.4.9
   H+ + ATP + dUMP <=> ADP + dUDP  (cytosol)
   Genes: MAHDIM_02620
   KEGG R02098; MetaNetX MNXR105160

23. 5,10-Methylenetetrahydrofolate:dUMP C-methyltransferase (rxn01520_c0), EC 2.1.1.45
   5-10-Methylenetetrahydrofolate + dUMP => Dihydrofolate + dTMP  (cytosol)
   Genes: MAHDIM_08370
   KEGG R02101; MetaNetX MNXR104889